Two-component system - Cronobacter malonaticus CMCC45402
KEGG pathway csi02020
Organism: Cronobacter malonaticus CMCC45402 (Prokaryotes > Bacteria > Enterobacteria > Cronobacter)
The steps and any description are KEGG's general ones. This genome's genes are matched to them by orthology.
Class: Environmental Information Processing > Signal transduction

Two-component signal transduction systems enable bacteria to sense, respond, and adapt to changes in their environment or in their intracellular state. Each two-component system consists of a sensor protein-histidine kinase (HK) and a response regulator (RR). In the prototypical two-component pathway, the sensor HK phosphorylates its own conserved His residue in response to a signal(s) in the environment. Subsequently, the phosphoryl group of HK is transferred onto a specific Asp residue on the RR. The activated RR can then effect changes in cellular physiology, often by regulating gene expression. Two-component pathways thus often enable cells to sense and respond to stimuli by inducing changes in transcription.

## Interactions and regulation (reference wiring, genes placed by orthology)
Key: -> activation, -| inhibition, => induced expression, =| repressed expression, --- binding, -+- dissociation, ..> indirect effect, -/- lost interaction, ... state change.
Orthophosphate is linked to P262_04314 [phoR] (relation type not given)
P262_04314 [phoR] -> P262_04315 [phoB] (phosphorylation)
Nitrate/Nitrite is linked to P262_02502 [narX] (relation type not given)
P262_02502 [narX] -> P262_02500 [narL] (phosphorylation)
P262_02500 [narL] =| P262_00681 [frdA]; P262_00680 [frdB]; P262_00679 [frdC]; P262_00678 [frdD]
P262_02500 [narL] => P262_02507 [narG]; P262_02509 [narH]; P262_02511 [narJ]; P262_02512 [narI]
Magnesium cation is linked to P262_03417 [phoQ] (relation type not given)
P262_03417 [phoQ] -> P262_03416 [phoP] (phosphorylation)
Polymyxin B is linked to P262_03417 [phoQ] (relation type not given)
Potassium cation is linked to P262_00400 [envZ] (relation type not given)
P262_00400 [envZ] -> P262_00399 [ompR] (phosphorylation)
P262_00399 [ompR] => P262_01881 [ompC]; P262_03659 [ompF]
P262_03089 [rstB] -> P262_03085 [rstA] (phosphorylation)
P262_05627 [cpxA] -> P262_05626 [cpxR] (phosphorylation)
P262_05626 [cpxR] => P262_04683 [degP]; P262_05190 [mzrA]
P262_05190 [mzrA] -> P262_00400 [envZ]
P262_04905 [creC] -> P262_04906 [creB] (phosphorylation)
D-Glucose is linked to P262_01875 [rcsC] (relation type not given)
P262_01875 [rcsC] -> P262_01879 [rcsD] (phosphorylation)
P262_01879 [rcsD] -> the complex of P262_02155 [rcsA] + P262_01877 [rcsB] (phosphorylation)
P262_02217 [sdiA] -> P262_02219 [uvrY]
P262_01229 [csrA] => P262_01152 [barA]
P262_01152 [barA] -> P262_02219 [uvrY] (phosphorylation)
Fe3+ is linked to P262_05264 [basS] (relation type not given)
P262_05264 [basS] -> P262_05263 [basR] (phosphorylation)
Copper is linked to P262_p2081 [cusS]/P262_p2052 [cusS] (relation type not given)
P262_p2081 [cusS]/P262_p2052 [cusS] -> P262_p2079 [cusR]/P262_p2053 [cusR] (phosphorylation)
P262_p2079 [cusR]/P262_p2053 [cusR] => P262_p2078 [cusC]; P262_p2077 [cusF]; P262_p2075 [cusB]; P262_p2074 [cusA]
P262_02015 [baeS] -> P262_02014 [baeR] (phosphorylation)
P262_02014 [baeR] => P262_02017 [mdtD]; P262_01523 [acrD]
P262_02014 [baeR] =| P262_02024 [mdtA]; P262_02023 [mdtB]
Potassium cation -> P262_03974 [kdpD]
P262_03974 [kdpD] -> P262_03975 [kdpE] (phosphorylation)
P262_03975 [kdpE] => P262_03970 [kdpA]; P262_03972 [kdpB]; P262_03973 [kdpC]
Ubiquinone/Menaquinone/2-Demethylmenaquinone -| P262_05299 [arcB]
P262_05299 [arcB] -> P262_04903 [arcA] (phosphorylation)
P262_01857 [tctE] -> P262_01856 [tctD] (phosphorylation)
P262_01856 [tctD] => P262_01851 [tctA]; P262_01852 [tctB]; P262_01854 [tctC]
P262_04678 [glnD] -> P262_01430 [glnB]
P262_01430 [glnB] -> P262_05727 [glnL]
P262_05727 [glnL] -> P262_05728 [glnG] (phosphorylation)
P262_05728 [glnG] => P262_05725 [glnA]
Nitrogen is linked to P262_05727 [glnL] (relation type not given)
P262_01425 [glrK] -> the complex of P262_01428 [glrR] + P262_05291 [rpoN] (phosphorylation)
the complex of P262_02259 [cheA] + P262_05166 [aer] group (P262_05166 [aer], P262_04990 [tsr], P262_00742 [tsr], P262_02889 [tsr], P262_00788 [tsr], P262_00907 [tar], P262_02267 [tar], P262_05165 [tar], P262_p1070 [tar], P262_02989 [tar], P262_02715 [trg], P262_03022 [trg], P262_03389 [trg], P262_00725 [mcp], P262_01217 [mcp], P262_00215 [mcp], P262_01991 [mcp], P262_03409 [mcp], P262_p1144 [mcp], P262_02479 [mcp], P262_04196 [mcp]) + P262_02260 [cheW] -> P262_02270 [cheY]; P262_02269 [cheB]; P262_03379 [cheV] (phosphorylation)
P262_02269 [cheB] -| P262_05166 [aer] group (demethylation)
P262_02268 [cheR] -> P262_05166 [aer] group (methylation)
Citrate is linked to P262_00875 [dpiB] (relation type not given)
P262_00875 [dpiB] -> P262_00874 [dpiA] (phosphorylation)
P262_00874 [dpiA] => P262_00879 [citC]; P262_00881 [citD]; P262_00883 [citE]; P262_00885 [citX]
P262_03488 [flgM] -| P262_02207 [fliA]

## Genes
P262_04314: phosphate regulon sensor protein PhoR [K07636; EC 2.7.13.3]
P262_04315: transcriptional regulator PhoB [K07657]
P262_05788: phosphate ABC transporter periplasmic substrate-binding protein PstS [K02040]
P262_03417: sensor protein PhoQ [K07637; EC 2.7.13.3]
P262_03416: phoP protein [K07660]
P262_00400: osmolarity sensor protein [K07638; EC 2.7.13.3]
P262_00399: osmolarity response regulator [K07659]
P262_01881: outer membrane porin protein C [K09475]
P262_03659: outer membrane protein F [K09476]
P262_05627: two-component sensor protein [K07640; EC 2.7.13.3]
P262_05626: DNA-binding transcriptional regulator CpxR [K07662]
P262_05190: yqjB protein [K25864]
P262_03089: sensor protein RstB [K07639; EC 2.7.13.3]
P262_03085: DNA-binding transcriptional regulator RstA [K07661]
P262_04683: serine endoprotease [K04771; EC 3.4.21.107]
P262_04905: sensory histidine kinase CreC [K07641; EC 2.7.13.3]
P262_04906: DNA-binding response regulator CreB [K07663]
P262_02015: signal transduction histidine-protein kinase BaeS [K07642; EC 2.7.13.3]
P262_02014: DNA-binding transcriptional regulator BaeR [K07664]
P262_02024: multidrug efflux system subunit MdtA [K07799]
P262_02023: Multidrug resistance protein MdtB [K07788]
P262_02017: putative transporter [K18326]
P262_01523: aminoglycoside/multidrug efflux system [K18324]
P262_05264: sensor protein BasS/PmrB [K07643; EC 2.7.13.3]
P262_05263: DNA-binding transcriptional regulator BasR [K07771]
P262_p2081: silver resistance two-component system sensor kinase [K07644; EC 2.7.13.3]
P262_p2052: putative two-component histidine kinase [K07644; EC 2.7.13.3]
P262_p2079: DNA-binding transcriptional activator CusR [K07665]
P262_p2053: Transcriptional regulatory protein pcoR [K07665]
P262_p2078: copper/silver efflux system outer membrane protein CusC [K07796]
P262_p2077: copper-binding protein [K07810]
P262_p2075: silB protein [K07798]
P262_p2074: silA protein [K07787]
P262_02253: flhD protein [K02403]
P262_02254: transcriptional activator FlhC [K02402]
P262_02188: hypothetical protein [K02406]
P262_03774: flagellin domain-containing protein [K02406]
P262_02207: flagellar biosynthesis sigma factor [K02405]
P262_02256: flagellar motor protein MotA [K02556]
P262_03974: sensor protein KdpD [K07646; EC 2.7.13.3]
P262_03975: hypothetical protein [K07667]
P262_03970: Potassium-transporting ATPase A chain [K01546]
P262_03972: potassium-transporting ATPase subunit B [K01547; EC 7.2.2.6]
P262_03973: potassium-transporting ATPase subunit C [K01548]
P262_05299: aerobic respiration control sensor protein ArcB [K07648; EC 2.7.13.3]
P262_04903: two-component response regulator [K07773]
P262_01857: hypothetical protein [K07649; EC 2.7.13.3]
P262_01856: hypothetical protein [K07774]
P262_01851: tricarboxylate transport protein TctA [K07793]
P262_01852: hypothetical protein [K07794]
P262_01854: hypothetical protein [K07795]
P262_00002: Chromosomal replication initiator protein dnaA [K02313]
P262_02548: outer membrane receptor FepA [K19611]
P262_04086: outer membrane receptor FepA [K19611]
P262_00875: Sensor kinase CitA [K07700; EC 2.7.13.3]
P262_00874: hypothetical protein [K07702]
P262_00879: citC protein [K01910; EC 6.2.1.22]
P262_00881: Citrate lyase acyl carrier protein [K01646]
P262_00883: citE protein [K01644; EC 4.1.3.34]
P262_00885: holo-ACP synthase CitX [K05964; EC 2.7.7.61]
P262_02240: dcuB protein [K07792]
P262_04418: malate dehydrogenase [K00027; EC 1.1.1.38]
P262_02502: nitrate/nitrite sensor protein NarX [K07673; EC 2.7.13.3]
P262_02500: transcriptional regulator NarL [K07684]
P262_02507: nitrate reductase 1 subunit alpha [K00370; EC 1.7.5.1, 1.7.99.-]
P262_02509: hypothetical protein [K00371; EC 1.7.5.1, 1.7.99.-]
P262_02512: hypothetical protein [K00374; EC 1.7.5.1, 1.7.99.-]
P262_02511: narJ protein [K00373]
P262_00681: fumarate reductase flavoprotein subunit [K00244; EC 1.3.5.1]
P262_00680: fumarate reductase iron-sulfur subunit [K00245; EC 1.3.5.1]
P262_00679: fumarate reductase subunit C [K00246]
P262_00678: fumarate reductase subunit D [K00247]
P262_01875: sensor protein RcsC [K07677; EC 2.7.13.3]
P262_01879: phosphotransfer intermediate protein in two-component regulatory system with RcsBC [K07676; EC 2.7.13.3]
P262_02155: hypothetical protein [K07781]
P262_01877: transcriptional regulator RcsB [K07687]
P262_01152: hybrid sensory histidine kinase BarA [K07678; EC 2.7.13.3]
P262_02219: response regulator [K07689]
P262_02217: DNA-binding transcriptional activator SdiA [K07782]
P262_01229: Carbon storage regulator [K03563]
P262_02970: hypothetical protein [K01467; EC 3.5.2.6]
P262_02266: hypothetical protein [K27078]
P262_02263: hypothetical protein [K27078]
P262_02262: hypothetical protein [K27078]
P262_02264: hypothetical protein [K07346]
P262_05686: hypothetical protein [K07346]
P262_02265: type 1 pili usher protein CsuD [K07347]
P262_03568: hypothetical protein [K07347]
P262_05548: hypothetical protein [K07347]
P262_05687: hypothetical protein [K07347]
P262_04172: hypothetical protein [K07347]
P262_03836: lpfC protein [K07347]
P262_04678: PII uridylyl-transferase [K00990; EC 2.7.7.59]
P262_01430: nitrogen regulatory protein P-II 1 [K04751]
P262_05727: nitrogen regulation protein NR(II) [K07708; EC 2.7.13.3]
P262_05728: ntrC protein [K07712]
P262_05725: glutamine synthetase [K01915; EC 6.3.1.2]
P262_01067: acyltransferase [K00626; EC 2.3.1.9]
P262_00266: C4-dicarboxylate transporter DctA [K11103]
P262_05291: RNA polymerase factor sigma-54 [K03092]
P262_01425: sensor kinase protein [K07711; EC 2.7.13.3]
P262_01428: hypothetical protein [K07715]
P262_02268: chemotaxis methyltransferase CheR [K00575; EC 2.1.1.80]
P262_00725: hypothetical protein [K03406]
P262_01217: methyl-accepting chemotaxis citrate transducer [K03406]
P262_00215: hypothetical protein [K03406]
P262_01991: hypothetical protein [K03406]
P262_03409: methyl-accepting chemotaxis sensory transducer [K03406]
P262_p1144: hypothetical protein [K03406]
P262_02479: hypothetical protein [K03406]
P262_04196: hypothetical protein [K03406]
P262_04990: hypothetical protein [K05874]
P262_00742: hypothetical protein [K05874]
P262_02889: hypothetical protein [K05874]
P262_00788: hypothetical protein [K05874]
P262_00907: hypothetical protein [K05875]
P262_02267: hypothetical protein [K05875]
P262_05165: hypothetical protein [K05875]
P262_p1070: hypothetical protein [K05875]
P262_02989: methyl-accepting chemotaxis sensory transducer [K05875]
P262_02715: hypothetical protein [K05876]
P262_03022: hypothetical protein [K05876]
P262_03389: hypothetical protein [K05876]
P262_05166: hypothetical protein [K03776]
P262_02260: cheW protein [K03408]
P262_02259: chemotaxis protein CheA [K03407; EC 2.7.13.3]
P262_02270: chemotaxis regulatory protein CheY [K03413]
P262_02269: chemotaxis-specific methylesterase [K03412; EC 3.1.1.61, 3.5.1.44]
P262_03379: hypothetical protein [K03415]
P262_04020: glutamate/aspartate transport ATP-binding protein GltL [K10004; EC 7.4.2.1]
P262_04019: hypothetical protein [K10002]
P262_04018: hypothetical protein [K10003]
P262_04017: glutamate and aspartate transporter subunit [K10001]
P262_00451: Catabolite gene activator [K10914]
P262_02596: enoyl-CoA hydratase [K13816]
P262_02890: hypothetical protein [K01425; EC 3.5.1.2]
P262_03934: cydA protein [K00425; EC 7.1.1.7]
P262_03049: cytochrome bd-I oxidase subunit I [K00425; EC 7.1.1.7]
P262_04372: hypothetical protein [K00425; EC 7.1.1.7]
P262_03933: cytochrome d ubiquinol oxidase subunit 2 [K00426; EC 7.1.1.7]
P262_03052: cytochrome D ubiquinol oxidase, subunit II 1 [K00426; EC 7.1.1.7]
P262_04373: hypothetical protein [K00426; EC 7.1.1.7]
P262_03932: hypothetical protein [K00424; EC 7.1.1.7]
P262_00954: outer membrane channel protein [K12340]
P262_02039: hypothetical protein [K01991]
P262_02040: tyrosine phosphatase [K25307; EC 3.1.3.48]
P262_02042: tyrosine kinase [K16692; EC 2.7.10.3]
P262_05499: UDP-N-acetylglucosamine 2-epimerase [K01791; EC 5.1.3.14]
P262_05497: UDP-N-acetyl-D-mannosamine dehydrogenase [K02472; EC 1.1.1.336]
P262_03891: pectinesterase [K01051; EC 3.1.1.11]
P262_05116: Sigma-70 region 2 [K23514]
P262_05117: fec operon regulator FecR [K07165]
P262_03488: anti-sigma28 factor FlgM [K02398]

## Compounds on the reference map, across all species
Oxygen; Orthophosphate; L-Glutamate; D-Glucose; Manganese; Oxaloacetate; Zinc cation; Succinate; L-Aspartate; L-Glutamine; Copper; Nitrite; D-Glucose 6-phosphate; Fumarate; (S)-Malate; Citrate; Acetoacetate; CO; Potassium cation; Nitrate; Hydrogen; Nickel; Magnesium cation; Ubiquinone; Nitric oxide; L-Noradrenaline; Nitrogen; L-Adrenaline; Menaquinone; L-Fucose; Trimethylamine N-oxide; Bacitracin; Tetrathionate; (3R)-3-Hydroxydodecanoyl-[acyl-carrier protein]; 2-Demethylmenaquinone; Fe-enterobactin; Vancomycin; Lead; Polymyxin B; N-(3-(S)-Hydroxybutyryl)homoserine lactone; 3-Hydroxy-palmitic acid methyl ester; Ramoplanin A2; Colistin sulfate; Fe3+; AI-2; 3',5'-Cyclic diGMP; CAI-1; 12-Methyltetradecanoic acid; cis-11-Methyl-2-dodecenoic acid; AIP-1; CSP; AIP-2; AIP-3; AIP-4; AgrD1 peptide

## Related pathways
Oxidative phosphorylation; Peptidoglycan biosynthesis; Nitrogen metabolism; Bacterial chemotaxis; Flagellar assembly; Bacterial secretion system
